Fatty acid biosynthesis in Acinetobacter baumannii strain 470.2931
Subsystem of iCN718 strain model 470.2931, a genome-scale metabolic model of Acinetobacter baumannii strain 470.2931. It holds 4 reactions and 16 genes.

- Acetyl-CoA + ATP C10H12N5O13P3 + Bicarbonate → ADP C10H12N5O10P2 + H+ + Malonyl CoA C24H33N7O19P3S + Phosphate in the cytosol. Acetyl-CoA carboxylase (EC 6.4.1.2), encoded by (ABAYE0614 or ABAYE1537 or ABAYE1538 or ABAYE3153) and (ABAYE1537 or ABAYE2291 or ABAYE2438).
- Acyl carrier protein + Malonyl CoA C24H33N7O19P3S → CoA + Malonyl-[acyl-carrier protein] in the cytosol. Malonyl-CoA-ACP transacylase (EC 2.3.1.-, 2.3.1.0, 2.3.1.39), encoded by ABAYE2227 or ABAYE2993.
- Acyl carrier protein + Acetyl-CoA → Acetyl-ACP + CoA in the cytosol. Acetyl-CoA ACP transacylase (EC 2.3.1.-, 2.3.1.179, 2.3.1.180), encoded by ABAYE2562.
- Acyl carrier protein + Propanoyl-CoA → CoA + Propanoyl-ACP in the cytosol. PPACO, encoded by ABAYE1514 or ABAYE1706 or ABAYE2246 or (ABAYE2992 and ABAYE3250 and ABAYE2951 and ABAYE2562 and ABAYE1586).